A KEGG organism pathway
Organism: Helicobacter pylori oki422 (Prokaryotes > Bacteria > Campylobacterota > Helicobacter)
Genes are placed on KEGG's reference pathway by orthology. The organism may not use every step.

Genes:
- HPOKI422_01345: heat shock protein Hsp90 [K04079]
- HPOKI422_03320: tRNA-Met [K14230]
- HPOKI422_04700: tRNA-Met [K14230]
- HPOKI422_06260: tRNA-Met [K14230]
- dnaK (HPOKI422_00840): molecular chaperone DnaK [K04043]
- groEL (HPOKI422_00075): molecular chaperone GroEL [K04077; EC 5.6.1.7]

The pathway described above: Integrated stress response (ISR) signaling pathway - Helicobacter pylori oki422
KEGG pathway hpyf04156
Class: Cellular Processes > Cell growth and death
